Model Exported from COBRA Toolbox (hongzhonglu/yeast_GEM_multi_omics_analysis): Arachidonic acid metabolism
Organism: Saccharomyces cerevisiae S288C
6 reactions and 1 gene.

- H2O + leukotriene A4 <=> (5S,6S)-di-HETE in the cytoplasm. leukotriene A4 hydrolase, encoded by LAP2 [YNL045W].
- H2O + leukotriene A4 <=> (5S,6S)-di-HETE in the cytoplasm. leukotriene A4 hydrolase, encoded by LAP2 [YNL045W].
- H2O + leukotriene A4 <=> Delta(6)-trans,Delta(8)-cis-leukotriene B4 in the cytoplasm. leukotriene A4 hydrolase, encoded by LAP2 [YNL045W].
- H2O + leukotriene A4 <=> Delta(6)-trans,Delta(8)-cis-leukotriene B4 in the cytoplasm. leukotriene A4 hydrolase, encoded by LAP2 [YNL045W].
- H2O + leukotriene A4 <=> leukotriene B4 in the cytoplasm. leukotriene A4 hydrolase, encoded by LAP2 [YNL045W].
- H2O + leukotriene A4 <=> leukotriene B4 in the cytoplasm. leukotriene A4 hydrolase, encoded by LAP2 [YNL045W].